Leukotriene metabolism in Homo sapiens (part 1 of 2)
Subsystem of Generic genome-scale metabolic model of Homo sapiens (QuantitativeBiology/ai-hackathon-humangem), a genome-scale metabolic model of Homo sapiens. It holds 170 reactions and 180 genes.

1. gamma-glutamyltransferase (leukotriene C4) (MAR01084), EC 2.3.2.2
   H+ + leukotriene C4 -> 5-L-gamma-glutamyl + LTD4  (extracellular)
   Genes: GGT5 or GGT1 or GGTLC2 or GGT7 or GGTLC1 or GGT6
   Evidence: PMID 6122208

2. membrane dipeptidase (LTD4) (MAR01085), EC 3.4.13.19
   H2O + LTD4 -> glycine + leukotriene E4  (extracellular)
   Genes: DPEP1 or DPEP2
   Evidence: PMID 3563417, 6293969

3. N-acetyl-LTE4 to leukotriene E4 conversion (MAR01088), EC 2.3.1.-
   CoA + H+ + N-acetyl-LTE4 <-> acetyl-CoA + leukotriene E4  (cytosol)
   Genes: LPCAT2 or NAT14 or SH3GLB1 or ZDHHC8 or NAA10 or ZDHHC15 or ZDHHC2 or NAT9 or NAA40 or LPCAT3 or NAA60 or MBOAT7 or PLAAT2 or ZDHHC4 or ESCO1 or LPCAT1 or ZDHHC7 or ZDHHC5 or ZDHHC1 or ZDHHC12 or ZDHHC3 or NAT16 or ESCO2 or LCLAT1 or ZDHHC14 or ZDHHC21 or ZDHHC13 or MBOAT4 or SATL1 or ZDHHC9 or ZDHHC11 or ZDHHC11B
   Evidence: PMID 9870464, 9755286, 10833489, 9526099

4. leukotriene E4 to 11-trans-LTE4 conversion (MAR01087)
   H+ + leukotriene E4 -> 11-trans-LTE4  (cytosol)

5. N-acetyl-LTE4 to leukotriene E4 conversion (MAR01091), EC 2.3.1.-
   CoA + H+ + N-acetyl-LTE4 <-> acetyl-CoA + leukotriene E4  (nucleus)
   Genes: ZDHHC6 or LPCAT2 or NAT14 or SH3GLB1 or ZDHHC8 or NAA10 or PORCN or ZDHHC15 or PLA2G15 or ZDHHC2 or NAA60 or PLAAT2 or ESCO1 or MBOAT2 or NAT8 or LPCAT1 or ZDHHC7 or ZDHHC1 or ZDHHC3 or ZDHHC19 or NAT16 or MBOAT1 or ZDHHC24 or ZDHHC14 or ZDHHC21 or ZDHHC13 or ZDHHC22 or SATL1 or ZDHHC17 or ZDHHC9 or ZDHHC11 or ZDHHC11B or NAA80
   Evidence: PMID 9870464, 9755286, 10833489, 9526099

6. arachidonate 12-lipoxygenase (5,6-epoxytetraene) (MAR01093), EC 1.13.11.31, 1.13.11.34
   5,6-epoxytetraene + H2O + NADP+ <-> H+ + leukotriene A4 + NADPH + O2  (cytosol)
   Genes: ALOX5 or ALOX12
   Evidence: PMID 10224163, 9870464, 11323741

7. (7E,9E,11Z,14Z)-(5S,6S)-5,6-Epoxyicosa-7,9,11,14-tetraenoate hydrolase (MAR01080), EC 3.3.2.6, 3.4.11.6
   H2O + leukotriene A4 -> leukotriene B4  (cytosol)
   Genes: LTA4H or RNPEP
   Evidence: PMID 6490615, 2995393

8. carbonyl reductase (NADPH) (leukotriene B4) (MAR01100), EC 1.1.1.184
   leukotriene B4 + NAD+ -> 12-keto-LTB4 + H+ + NADH  (cytosol)
   Genes: DHRS4 or CBR1 or CBR3
   Evidence: PMID 9862787, 11368003, 9799565

9. leukotriene-B4 20-monooxygenase (12-keto-LTB4) (MAR01107), EC 1.14.14.94
   12-keto-LTB4 + H+ + NADPH + O2 -> 12-oxo-20-hydroxy-LTB4 + H2O + NADP+  (cytosol)
   Genes: CYP4F11 or CYP4F22 or CYP4F2 or CYP4F8 or CYP4F3
   Evidence: PMID 9799565, 9862787, 11368003

10. leukotriene-B4 20-monooxygenase (12-oxo-20-hydroxy-LTB4) (MAR01109), EC 1.14.14.94
   12-oxo-20-hydroxy-LTB4 + H+ + NADPH + O2 -> 12-oxo-20-dihydroxy-LTB4 + H2O + NADP+  (cytosol)
   Genes: CYP4F11 or CYP4F22 or CYP4F2 or CYP4F8 or CYP4F3
   Evidence: PMID 9799565, 9862787, 11368003

11. leukotriene-B4 20-monooxygenase (12-oxo-20-dihydroxy-LTB4) (MAR01111), EC 1.14.14.94
   12-oxo-20-dihydroxy-LTB4 + H+ + NADPH + O2 -> 12-oxo-20-trihydroxy-LTB4 + H2O + NADP+  (cytosol)
   Genes: CYP4F11 or CYP4F22 or CYP4F2 or CYP4F8 or CYP4F3
   Evidence: PMID 9799565, 9862787, 11368003

12. 12-oxo-20-carboxy-LTB4 hydrolysis (MAR01114)
   12-oxo-20-carboxy-LTB4 + H+ + H2O <-> 12-oxo-20-trihydroxy-LTB4  (cytosol)
   Evidence: PMID 9799565, 9862787, 11368003

13. 12,20-dioxo-LTB4 hydrolysis (MAR01113)
   12,20-dioxo-LTB4 + H2O <-> 12-oxo-20-dihydroxy-LTB4  (cytosol)
   Evidence: PMID 9799565, 9862787, 11368003

14. glutathione transferase (12-keto-LTB4) (MAR01119), EC 2.5.1.18
   12-keto-LTB4 + GSH <-> 12-oxo-c-LTB3  (cytosol)
   Genes: MGST1 or GSTO2 or GSTP1 or MGST2 or GSTZ1 or GSTT2B or GSTM1 or GSTM5 or GSTM3 or MGST3 or GSTO1 or HPGDS or GSTM4 or GSTA4 or GSTA3 or GSTA5 or GSTK1 or GSTM2 or GSTA1 or GSTA2
   Evidence: PMID 8244977

15. carbonyl reductase (NADPH) (10,11-dihydro-12R-hydroxy-LTC4) (MAR01123), EC 1.1.1.184
   10,11-dihydro-12R-hydroxy-LTC4 + NADP+ <-> 12-oxo-c-LTB3 + H+ + NADPH  (cytosol)
   Genes: DHRS4 or CBR1 or CBR3
   Evidence: PMID 8244977

16. 12-keto-LTB4 reduction (MAR01228), EC 1.3.1.-
   12-keto-LTB4 + H+ + NADH -> 10,11-dihydro-12-oxo-LTB4 + NAD+  (cytosol)
   Genes: PTGR1 or HSD17B12 or TECRL
   Evidence: PMID 9862787, 8244977

17. carbonyl reductase (NADPH) (10,11-dihydro-12-oxo-LTB4) (MAR01231), EC 1.1.1.184
   10,11-dihydro-12-oxo-LTB4 + H+ + NADPH -> 10,11-dihydro-LTB4 + NADP+  (cytosol)
   Genes: DHRS4 or CBR1 or CBR3
   Evidence: PMID 9862787, 8244977

18. leukotriene-B4 20-monooxygenase (10,11-dihydro-LTB4) (MAR01234), EC 1.14.14.94
   10,11-dihydro-LTB4 + H+ + NADPH + O2 -> 20-OH-10,11-dihydro-LTB4 + H2O + NADP+  (cytosol)
   Genes: CYP4F11 or CYP4F22 or CYP4F2 or CYP4F8 or CYP4F3
   Evidence: PMID 9862787, 8244977

19. leukotriene-B4 20-monooxygenase (20-OH-10,11-dihydro-LTB4) (MAR01236), EC 1.14.14.94
   20-OH-10,11-dihydro-LTB4 + H+ + NADPH + O2 -> 10,11-dihydro-20-dihydroxy-LTB4 + H2O + NADP+  (cytosol)
   Genes: CYP4F11 or CYP4F22 or CYP4F2 or CYP4F8 or CYP4F3
   Evidence: PMID 9862787, 8244977

20. leukotriene-B4 20-monooxygenase (10,11-dihydro-20-dihydroxy-LTB4) (MAR01238), EC 1.14.14.94
   10,11-dihydro-20-dihydroxy-LTB4 + H+ + NADPH + O2 -> 10,11-dihydro-20-trihydroxy-LTB4 + H2O + NADP+  (cytosol)
   Genes: CYP4F11 or CYP4F22 or CYP4F2 or CYP4F8 or CYP4F3
   Evidence: PMID 9862787, 8244977

21. 10,11-dihydro-20-trihydroxy-LTB4 to 20-COOH-10,11-dihydro-LTB4 conversion (MAR01241)
   10,11-dihydro-20-trihydroxy-LTB4 <-> 20-COOH-10,11-dihydro-LTB4 + H+ + H2O  (cytosol)

22. carbonyl reductase (NADPH) (20-COOH-10,11-dihydro-LTB4) (MAR01244), EC 1.1.1.184
   20-COOH-10,11-dihydro-LTB4 + NADP+ -> 20-COOH-LTB4 + H+ + NADPH  (cytosol)
   Genes: DHRS4 or CBR1 or CBR3
   Evidence: PMID 9862787, 8847485

23. aldehyde dehydrogenase (NAD(+)) (20-COOH-LTB4) (MAR01132), EC 1.2.1.3
   20-COOH-LTB4 + 2 H+ + NADH <-> 20-oxo-LTB4 + H2O + NAD+  (cytosol)
   Genes: ALDH3A2 or ALDH2 or ALDH1B1 or ALDH9A1 or ALDH7A1
   Evidence: PMID 9799565, 9862787, 11368003

24. alcohol dehydrogenase (20-OH-LTB4) (MAR01129), EC 1.1.1.1
   20-OH-LTB4 + NAD+ <-> 20-oxo-LTB4 + H+ + NADH  (cytosol)
   Genes: ADHFE1 or ADH6 or ADH1A or ADH7 or ADH5 or ADH4 or ADH1C
   Evidence: PMID 9862787, 11368003, 9799565

25. long-chain-fatty-acid-CoA ligase (20-COOH-LTB4) (MAR01248), EC 6.2.1.3
   20-COOH-LTB4 + ATP + CoA -> 20-CoA-20-oxo-LTB4 + AMP + PPi  (cytosol)
   Genes: ACSL4 or ACSBG1 or ACSL3 or ACSBG2 or SLC27A2 or ACSL1 or ACSL6 or ACSL5
   Evidence: PMID 9784915

26. long-chain-fatty-acid-CoA ligase (10,11-dihydro-LTB4) (MAR01263), EC 6.2.1.3
   10,11-dihydro-LTB4 + ATP + CoA -> 10,11-dihydro-LTB4-CoA + AMP + PPi  (cytosol)
   Genes: ACSL4 or ACSBG1 or ACSL3 or ACSBG2 or SLC27A2 or ACSL1 or ACSL6 or ACSL5
   Evidence: PMID 9784915

27. 10,11-dihydro-12-epi-LTB4 to 10,11-dihydro-LTB4 conversion (MAR01285)
   10,11-dihydro-12-epi-LTB4 <-> 10,11-dihydro-LTB4  (cytosol)
   Evidence: PMID 9862787, 8244977

28. carbonyl reductase (NADPH) (10,11-dihydro-12-epi-LTB4) (MAR01280), EC 1.1.1.184
   10,11-dihydro-12-epi-LTB4 + NADP+ <-> 10,11-dihydro-12-oxo-LTB4 + H+ + NADPH  (cytosol)
   Genes: DHRS4 or CBR1 or CBR3

29. cytochrome P450 (leukotriene B4) (MAR01126), EC 1.14.14.94
   H+ + leukotriene B4 + NADPH + O2 -> 20-OH-LTB4 + H2O + NADP+  (cytosol)
   Genes: CYP4F11 or CYP4F22 or CYP4F2 or CYP4F8 or CYP4F3

30. cytochrome P450 (20-OH-LTB4) (MAR01137), EC 1.14.14.94
   20-OH-LTB4 + H+ + NADPH + O2 -> 20-dihydroxy-LTB4 + H2O + NADP+  (cytosol)
   Genes: CYP4F11 or CYP4F22 or CYP4F2 or CYP4F8 or CYP4F3
   Evidence: PMID 9799565, 9862787, 11368003

31. leukotriene-B4 20-monooxygenase (20-dihydroxy-LTB4) (MAR01139), EC 1.14.14.94
   20-dihydroxy-LTB4 + H+ + NADPH + O2 -> 20-trihydroxy-LTB4 + H2O + NADP+  (cytosol)
   Genes: CYP4F11 or CYP4F22 or CYP4F2 or CYP4F8 or CYP4F3
   Evidence: PMID 9799565, 9862787, 11368003

32. leukotriene C4 synthase (GSH) (MAR01081), EC 4.4.1.20
   GSH + leukotriene A4 -> leukotriene C4  (cytosol)
   Genes: LTC4S
   Evidence: PMID 8052639, 7937884

33. leukotriene-C4 hydrolase (MAR04796), EC 2.3.2.2
   H2O + leukotriene C4 -> glutamate + LTD4  (cytosol)
   Genes: GGT5 or GGT1 or GGTLC2 or GGT7 or GGT6 or GGTLC3
   Evidence: PMID 1968061

34. leukotriene A4 hydrolysis (MAR01092)
   H2O + leukotriene A4 -> 12-epi-LTB4  (cytosol)

35. arachidonate 12-lipoxygenase (leukotriene A4) (MAR01096), EC 1.13.11.31, 1.13.11.34
   H+ + leukotriene A4 + NADPH + O2 -> 5,6-epoxytetraene + H2O + NADP+  (nucleus)
   Genes: ALOX5 or ALOX12
   Evidence: PMID 10224163, 9870464, 11323741

36. 13,14-dihydro-15-oxo-lipoxin A4 oxidation (MAR01098), EC 1.1.1.-
   13,14-dihydro-15-oxo-lipoxin A4 + NADP+ <-> 15-oxo-lipoxin A4 + H+ + NADPH  (cytosol)
   Genes: HSD3B7 or DHRS2 or HTATIP2 or MDH1B or RDH12 or CBR4 or CTBP1 or BDH2 or HSD11B1L or SDR9C7 or SDR16C5 or SDR42E2 or SDR42E1 or WWOX or AKR1C1 or ADH5 or AKR1B10 or HSD17B11 or AKR1C4 or HSD17B8 or AKR1B15 or RDH14
   Evidence: PMID 10837478

37. 15-hydroxyprostaglandin dehydrogenase (15-oxo-lipoxin A4) (MAR01097), EC 1.1.1.141
   15-oxo-lipoxin A4 + H+ + NADH <-> lipoxin A4 + NAD+  (cytosol)
   Genes: HPGD

38. 15-hydroxyprostaglandin dehydrogenase (13,14-dihydro-15-oxo-lipoxin A4) (MAR01099), EC 1.1.1.141
   13,14-dihydro-15-oxo-lipoxin A4 + H+ + NADPH <-> 13,14-dihydro-lipoxin A4 + NADP+  (cytosol)
   Genes: HPGD

39. carbonyl reductase (NADPH) (leukotriene B4) (MAR01101), EC 1.1.1.184
   leukotriene B4 + NAD+ -> 12-keto-LTB4 + H+ + NADH  (mitochondria)
   Genes: DHRS4 or CBR3
   Evidence: PMID 9862787, 11368003, 9799565

40. glutathione transferase (12-keto-LTB4) (MAR01120), EC 2.5.1.18
   12-keto-LTB4 + GSH <-> 12-oxo-c-LTB3  (mitochondria)
   Genes: MGST1 or GSTO2 or GSTP1 or MGST2 or GSTZ1 or GSTT2B or GSTM1 or GSTM5 or GSTM3 or MGST3 or PTGES or GSTO1 or HPGDS or GSTM4 or GSTA4 or GSTA3 or GSTA5 or GSTK1 or GSTM2 or GSTA1 or GSTA2
   Evidence: PMID 8244977

41. carbonyl reductase (NADPH) (10,11-dihydro-12R-hydroxy-LTC4) (MAR01124), EC 1.1.1.184
   10,11-dihydro-12R-hydroxy-LTC4 + NADP+ <-> 12-oxo-c-LTB3 + H+ + NADPH  (mitochondria)
   Genes: DHRS4 or CBR1 or CBR3
   Evidence: PMID 8244977

42. 12-keto-LTB4 reduction (MAR01229), EC 1.3.1.-
   12-keto-LTB4 + H+ + NADH -> 10,11-dihydro-12-oxo-LTB4 + NAD+  (mitochondria)
   Genes: PTGR1 or HSD17B12 or TECRL
   Evidence: PMID 9862787, 8244977

43. carbonyl reductase (NADPH) (10,11-dihydro-12-oxo-LTB4) (MAR01232), EC 1.1.1.184
   10,11-dihydro-12-oxo-LTB4 + H+ + NADPH -> 10,11-dihydro-LTB4 + NADP+  (mitochondria)
   Genes: DHRS4 or CBR1 or CBR3
   Evidence: PMID 9862787, 8244977

44. long-chain-fatty-acid-CoA ligase (10,11-dihydro-LTB4) (MAR01264), EC 6.2.1.3
   10,11-dihydro-LTB4 + ATP + CoA -> 10,11-dihydro-LTB4-CoA + AMP + PPi  (mitochondria)
   Genes: ACSL4 or ACSBG1 or ACSL3 or ACSBG2 or SLC27A2 or ACSL1 or ACSL6 or ACSL5
   Evidence: PMID 9784915

45. acyl-CoA oxidase (10,11-dihydro-LTB4-CoA) (MAR01270), EC 1.3.3.6
   10,11-dihydro-LTB4-CoA + O2 -> 5(S),12(R)-dihydroxy-eicosa-2,8-trans-6,14-cis-tetraenoyl-CoA + H2O2  (mitochondria)
   Genes: ACADVL or ACADL or ACAD9
   Evidence: PMID 11368003, 9862787

46. hydroxyacyl-CoA dehydrogenase trifunctional multienzyme complex (MAR01272), EC 4.2.1.17
   5(S),12(R)-dihydroxy-eicosa-2,8-trans-6,14-cis-tetraenoyl-CoA + H2O -> 3(S),5(S),12(R)-trihydroxy-eicosa-8-trans-6,14-cis-trienoyl-CoA  (mitochondria)
   Genes: HADHA
   Evidence: PMID 11368003, 9862787

47. 3-hydroxyacyl-CoA dehydrogenase (MAR01274), EC 1.1.1.35, 1.1.1.211
   3(S),5(S),12(R)-trihydroxy-eicosa-8-trans-6,14-cis-trienoyl-CoA + NAD+ -> 3-oxo-5(S),12(R)-dihydroxy-eicosa-8-trans-6,14-cis-trienoyl-CoA + H+ + NADH  (mitochondria)
   Genes: HSD17B10 and HADHA and HADH
   Evidence: PMID 11368003, 9862787

48. acetyl-CoA C-acyltransferase (MAR01276), EC 2.3.1.16, 1.1.1.211
   3-oxo-5(S),12(R)-dihydroxy-eicosa-8-trans-6,14-cis-trienoyl-CoA + CoA -> 3(S),10(R)-OH-octadeca-6-trans-4,12-cis-trienoyl-CoA + acetyl-CoA  (mitochondria)
   Genes: HADHA and HADHB and ACAA2
   Evidence: PMID 9862787, 11368003

49. palmitoyl-CoA hydrolase (3(S),10(R)-OH-octadeca-6-trans-4,12-cis-trienoyl-CoA) (MAR01278), EC 3.1.2.2
   3(S),10(R)-OH-octadeca-6-trans-4,12-cis-trienoyl-CoA + H2O -> 3(S),10(R)-OH-octadeca-6-trans-4,12-cis-trienoate + CoA + H+  (mitochondria)
   Genes: ACOT7 or ACOT2 or BAAT or ACOT4 or ACOT1 or ACOT6
   Evidence: PMID 11673457

50. carbonyl reductase (NADPH) (10,11-dihydro-12-epi-LTB4) (MAR01281), EC 1.1.1.184
   10,11-dihydro-12-epi-LTB4 + NADP+ <-> 10,11-dihydro-12-oxo-LTB4 + H+ + NADPH  (mitochondria)
   Genes: DHRS4 or CBR1 or CBR3

51. carbonyl reductase (NADPH) (leukotriene B4) (MAR01102), EC 1.1.1.184
   leukotriene B4 + NADP+ -> 12-keto-LTB4 + H+ + NADPH  (mitochondria)
   Genes: DHRS4 or CBR1 or CBR3
   Evidence: PMID 7929234, 1326548

52. carbonyl reductase (NADPH) (leukotriene B4) (MAR01103), EC 1.1.1.184
   leukotriene B4 + NAD+ -> 12-keto-LTB4 + H+ + NADH  (endoplasmic reticulum)
   Genes: DHRS4 or CBR3
   Evidence: PMID 9862787, 11368003, 9799565

53. leukotriene-B4 20-monooxygenase (12-keto-LTB4) (MAR01108), EC 1.14.14.94
   12-keto-LTB4 + H+ + NADPH + O2 -> 12-oxo-20-hydroxy-LTB4 + H2O + NADP+  (endoplasmic reticulum)
   Genes: CYP4F11 or CYP4F22 or CYP4F2 or CYP4F8 or CYP4F3
   Evidence: PMID 9799565, 9862787, 11368003

54. leukotriene-B4 20-monooxygenase (12-oxo-20-hydroxy-LTB4) (MAR01110), EC 1.14.14.94
   12-oxo-20-hydroxy-LTB4 + H+ + NADPH + O2 -> 12-oxo-20-dihydroxy-LTB4 + H2O + NADP+  (endoplasmic reticulum)
   Genes: CYP4F11 or CYP4F22 or CYP4F2 or CYP4F8 or CYP4F3
   Evidence: PMID 9799565, 9862787, 11368003

55. leukotriene-B4 20-monooxygenase (12-oxo-20-dihydroxy-LTB4) (MAR01112), EC 1.14.14.94
   12-oxo-20-dihydroxy-LTB4 + H+ + NADPH + O2 -> 12-oxo-20-trihydroxy-LTB4 + H2O + NADP+  (endoplasmic reticulum)
   Genes: CYP4F11 or CYP4F22 or CYP4F2 or CYP4F8 or CYP4F3
   Evidence: PMID 9799565, 9862787, 11368003

56. 12-oxo-20-carboxy-LTB4 hydrolysis (MAR01115)
   12-oxo-20-carboxy-LTB4 + H+ + H2O <-> 12-oxo-20-trihydroxy-LTB4  (endoplasmic reticulum)
   Evidence: PMID 9799565, 9862787, 11368003

57. glutathione transferase (12-keto-LTB4) (MAR01121), EC 2.5.1.18
   12-keto-LTB4 + GSH <-> 12-oxo-c-LTB3  (endoplasmic reticulum)
   Genes: MGST1 or GSTO2 or GSTP1 or MGST2 or GSTZ1 or GSTT2B or GSTM1 or GSTM5 or GSTM3 or MGST3 or PTGES or GSTO1 or HPGDS or GSTM4 or GSTA4 or GSTA3 or GSTA5 or GSTK1 or GSTM2 or GSTA1 or GSTA2
   Evidence: PMID 8244977

58. carbonyl reductase (NADPH) (leukotriene B4) (MAR01105), EC 1.1.1.184
   leukotriene B4 + NADP+ -> 12-keto-LTB4 + H+ + NADPH  (peroxisome)
   Genes: DHRS4 or CBR1 or CBR3
   Evidence: PMID 7929234, 1326548

59. glutathione transferase (12-keto-LTB4) (MAR01122), EC 2.5.1.18
   12-keto-LTB4 + GSH <-> 12-oxo-c-LTB3  (peroxisome)
   Genes: MGST1 or GSTO2 or GSTP1 or MGST2 or GSTZ1 or GSTT2B or GSTM1 or GSTM5 or GSTM3 or MGST3 or PTGES or GSTO1 or HPGDS or GSTM4 or GSTA4 or GSTA3 or GSTA5 or GSTK1 or GSTM2 or GSTA1 or GSTA2
   Evidence: PMID 8244977

60. carbonyl reductase (NADPH) (10,11-dihydro-12R-hydroxy-LTC4) (MAR01125), EC 1.1.1.184
   10,11-dihydro-12R-hydroxy-LTC4 + NADP+ <-> 12-oxo-c-LTB3 + H+ + NADPH  (peroxisome)
   Genes: DHRS4 or CBR1 or CBR3
   Evidence: PMID 8244977

61. 12-keto-LTB4 reduction (MAR01230), EC 1.3.1.-
   12-keto-LTB4 + H+ + NADH -> 10,11-dihydro-12-oxo-LTB4 + NAD+  (peroxisome)
   Genes: PTGR1 or HSD17B12 or TECRL
   Evidence: PMID 9862787, 8244977

62. carbonyl reductase (NADPH) (10,11-dihydro-12-oxo-LTB4) (MAR01233), EC 1.1.1.184
   10,11-dihydro-12-oxo-LTB4 + H+ + NADPH -> 10,11-dihydro-LTB4 + NADP+  (peroxisome)
   Genes: DHRS4 or CBR1 or CBR3
   Evidence: PMID 9862787, 8244977

63. long-chain-fatty-acid-CoA ligase (10,11-dihydro-LTB4) (MAR01266), EC 6.2.1.3
   10,11-dihydro-LTB4 + ATP + CoA -> 10,11-dihydro-LTB4-CoA + AMP + PPi  (peroxisome)
   Genes: ACSL4 or ACSBG1 or ACSL3 or ACSBG2 or SLC27A2 or ACSL1 or ACSL6 or ACSL5
   Evidence: PMID 9784915

64. acyl-CoA oxidase (10,11-dihydro-LTB4-CoA) (MAR01271), EC 1.3.3.6
   10,11-dihydro-LTB4-CoA + FAD -> 5(S),12(R)-dihydroxy-eicosa-2,8-trans-6,14-cis-tetraenoyl-CoA + FADH2  (peroxisome)
   Genes: ACOX3 or ACOX1
   Evidence: PMID 11368003, 9862787

65. enoyl-CoA hydratase (MAR01273), EC 4.2.1.17
   5(S),12(R)-dihydroxy-eicosa-2,8-trans-6,14-cis-tetraenoyl-CoA + H2O -> 3(S),5(S),12(R)-trihydroxy-eicosa-8-trans-6,14-cis-trienoyl-CoA  (peroxisome)
   Genes: HADHA and EHHADH and ECI1 and ECI2
   Evidence: PMID 11368003, 9862787

66. 3-hydroxyacyl-CoA dehydrogenase (MAR01275), EC 1.1.1.35, 1.1.1.211
   3(S),5(S),12(R)-trihydroxy-eicosa-8-trans-6,14-cis-trienoyl-CoA + NAD+ -> 3-oxo-5(S),12(R)-dihydroxy-eicosa-8-trans-6,14-cis-trienoyl-CoA + H+ + NADH  (peroxisome)
   Genes: ACAA1 and EHHADH and HSD17B4
   Evidence: PMID 11368003, 9862787

67. acetyl-CoA C-acyltransferase (MAR01277), EC 2.3.1.16
   3-oxo-5(S),12(R)-dihydroxy-eicosa-8-trans-6,14-cis-trienoyl-CoA + CoA -> 3(S),10(R)-OH-octadeca-6-trans-4,12-cis-trienoyl-CoA + acetyl-CoA  (peroxisome)
   Genes: ACAA1 and MYO5B
   Evidence: PMID 9862787, 11368003

68. palmitoyl-CoA hydrolase (3(S),10(R)-OH-octadeca-6-trans-4,12-cis-trienoyl-CoA) (MAR01279), EC 3.1.2.2
   3(S),10(R)-OH-octadeca-6-trans-4,12-cis-trienoyl-CoA + H2O -> 3(S),10(R)-OH-octadeca-6-trans-4,12-cis-trienoate + CoA + H+  (peroxisome)
   Genes: ACOT7 or ACOT2 or BAAT or ACOT4 or ACOT1 or ACOT6
   Evidence: PMID 11673457

69. carbonyl reductase (NADPH) (10,11-dihydro-12-epi-LTB4) (MAR01282), EC 1.1.1.184
   10,11-dihydro-12-epi-LTB4 + NADP+ <-> 10,11-dihydro-12-oxo-LTB4 + H+ + NADPH  (peroxisome)
   Genes: DHRS4 or CBR1 or CBR3

70. carbonyl reductase (NADPH) (leukotriene B4) (MAR01106), EC 1.1.1.184
   leukotriene B4 + NAD+ -> 12-keto-LTB4 + H+ + NADH  (peroxisome)
   Genes: DHRS4 or CBR3
   Evidence: PMID 9862787, 11368003, 9799565

71. carbonyl reductase (NADPH) (12-oxo-10,11-dihydro-20-COOH-LTB4) (MAR01116), EC 1.1.1.184
   12-oxo-10,11-dihydro-20-COOH-LTB4 + NADP+ <-> 12-oxo-20-carboxy-LTB4 + H+ + NADPH  (cytosol)
   Genes: DHRS4 or CBR1 or CBR3
   Evidence: PMID 8244977, 9862787

72. carbonyl reductase (NADPH) (12-oxo-10,11-dihydro-20-COOH-LTB4) (MAR01117), EC 1.1.1.184
   12-oxo-10,11-dihydro-20-COOH-LTB4 + NADP+ <-> 12-oxo-20-carboxy-LTB4 + H+ + NADPH  (endoplasmic reticulum)
   Genes: DHRS4 or CBR1 or CBR3
   Evidence: PMID 8244977, 9862787

73. cytochrome P450 (leukotriene B4) (MAR01127), EC 1.14.14.94
   H+ + leukotriene B4 + NADPH + O2 -> 20-OH-LTB4 + H2O + NADP+  (mitochondria)
   Genes: CYP4F11 or CYP4F22 or CYP4F2 or CYP4F8 or CYP4F3

74. alcohol dehydrogenase (20-OH-LTB4) (MAR01130), EC 1.1.1.1
   20-OH-LTB4 + NAD+ <-> 20-oxo-LTB4 + H+ + NADH  (mitochondria)
   Genes: ADHFE1 or ADH6 or ADH1A or ADH7 or ADH5 or ADH4 or ADH1C
   Evidence: PMID 9862787, 11368003, 9799565

75. aldehyde dehydrogenase (NAD(+)) (20-COOH-LTB4) (MAR01133), EC 1.2.1.3
   20-COOH-LTB4 + 2 H+ + NADH <-> 20-oxo-LTB4 + H2O + NAD+  (mitochondria)
   Genes: ALDH3A2 or ALDH2 or ALDH1B1 or ALDH9A1 or ALDH7A1
   Evidence: PMID 9799565, 9862787, 11368003

76. cytochrome P450 (leukotriene B4) (MAR01128), EC 1.14.14.94
   H+ + leukotriene B4 + NADPH + O2 -> 20-OH-LTB4 + H2O + NADP+  (endoplasmic reticulum)
   Genes: CYP4F11 or CYP4F22 or CYP4F2 or CYP4F8 or CYP4F3

77. alcohol dehydrogenase (20-OH-LTB4) (MAR01131), EC 1.1.1.1
   20-OH-LTB4 + NAD+ <-> 20-oxo-LTB4 + H+ + NADH  (endoplasmic reticulum)
   Genes: ADH6 or ADH1A or ADH7 or ADH5 or ADH4 or ADH1C
   Evidence: PMID 9862787, 11368003, 9799565

78. aldehyde dehydrogenase (NAD(+)) (20-COOH-LTB4) (MAR01134), EC 1.2.1.3
   20-COOH-LTB4 + 2 H+ + NADH <-> 20-oxo-LTB4 + H2O + NAD+  (endoplasmic reticulum)
   Genes: ALDH3A2 or ALDH2 or ALDH1B1 or ALDH9A1 or ALDH7A1
   Evidence: PMID 9799565, 9862787, 11368003

79. 20-dihydroxy-LTB4 to 20-oxo-LTB4 conversion (MAR01136)
   20-dihydroxy-LTB4 <-> 20-oxo-LTB4 + H2O  (endoplasmic reticulum)
   Evidence: PMID 9799565, 9862787, 11368003

80. cytochrome P450 (20-OH-LTB4) (MAR01138), EC 1.14.14.94
   20-OH-LTB4 + H+ + NADPH + O2 -> 20-dihydroxy-LTB4 + H2O + NADP+  (endoplasmic reticulum)
   Genes: CYP4F11 or CYP4F22 or CYP4F2 or CYP4F8 or CYP4F3
   Evidence: PMID 9799565, 9862787, 11368003

81. leukotriene-B4 20-monooxygenase (20-dihydroxy-LTB4) (MAR01140), EC 1.14.14.94
   20-dihydroxy-LTB4 + H+ + NADPH + O2 -> 20-trihydroxy-LTB4 + H2O + NADP+  (endoplasmic reticulum)
   Genes: CYP4F11 or CYP4F22 or CYP4F2 or CYP4F8 or CYP4F3
   Evidence: PMID 9799565, 9862787, 11368003

82. 20-COOH-LTB4 hydrolysis (MAR01142)
   20-COOH-LTB4 + H+ + H2O <-> 20-trihydroxy-LTB4  (endoplasmic reticulum)
   Evidence: PMID 9799565, 9862787, 11368003

83. carbonyl reductase (NADPH) (5-oxo-6-trans-LTB4) (MAR01146), EC 1.1.1.184
   5-oxo-6-trans-LTB4 + H+ + NADPH <-> 6-trans-LTB4 + NADP+  (cytosol)
   Genes: DHRS4 or CBR1 or CBR3
   Evidence: PMID 9694844

84. carbonyl reductase (NADPH) (5-oxo-6-trans-LTB4) (MAR01147), EC 1.1.1.184
   5-oxo-6-trans-LTB4 + H+ + NADPH <-> 6-trans-LTB4 + NADP+  (mitochondria)
   Genes: DHRS4 or CBR1 or CBR3
   Evidence: PMID 9694844

85. carbonyl reductase (NADPH) (5-oxo-6-trans-LTB4) (MAR01148), EC 1.1.1.184
   5-oxo-6-trans-LTB4 + H+ + NADPH <-> 6-trans-LTB4 + NADP+  (peroxisome)
   Genes: DHRS4 or CBR1 or CBR3
   Evidence: PMID 9694844

86. cytochrome P450 (5-oxo-6-trans-LTB4) (MAR01149)
   5-oxo-6-trans-LTB4 + H+ + NADPH <-> 6,7-dihydro-5-oxo-LTB4 + NADP+  (cytosol)
   Genes: CYP3A43 or CYP2D6 or CYP3A5 or CYP2E1 or CYP2J2 or CYP1B1 or CYP2C9 or CYP2C8 or CYP1A1 or CYP1A2 or CYP4B1 or CYP2U1 or CYP3A4 or CYP3A7 or CYP2S1 or CYP4F11 or CYP4Z1 or CYP4F12 or CYP2B6 or CYP2F1 or CYP2A13 or CYP2A7 or CYP2A6

87. unspecific monooxygenase (6,7-dihydro-5-oxo-LTB4) (MAR01153), EC 1.14.14.1
   6,7-dihydro-5-oxo-LTB4 + H+ + NADPH <-> 6,7-dihydro-LTB4 + NADP+  (cytosol)
   Genes: CYP3A43 or CYP2D6 or CYP3A5 or CYP2C18 or CYP2E1 or CYP2J2 or CYP1B1 or CYP2C9 or CYP2C8 or CYP1A1 or CYP1A2 or CYP4B1 or CYP2U1 or CYP3A4 or CYP3A7 or CYP2C19 or CYP2S1 or CYP4F11 or CYP4F8 or CYP2B6 or CYP2F1 or CYP2A13 or CYP2A7 or CYP2A6
   Evidence: PMID 9694844

88. long-chain-fatty-acid-CoA ligase (6,7-dihydro-5-oxo-LTB4) (MAR01157), EC 6.2.1.3
   6,7-dihydro-5-oxo-LTB4 + ATP + CoA -> 5-oxo-12(R)-hydroxy-eicosa-(8E,10E,14Z)-trienoyl-CoA + AMP + PPi  (cytosol)
   Genes: ACSL4 or ACSBG1 or ACSL3 or ACSBG2 or SLC27A2 or ACSL1 or ACSL6 or ACSL5
   Evidence: PMID 9784915

89. cytochrome P450 (5-oxo-6-trans-LTB4) (MAR01150)
   5-oxo-6-trans-LTB4 + H+ + NADPH <-> 6,7-dihydro-5-oxo-LTB4 + NADP+  (mitochondria)
   Genes: CYP3A43 or CYP2C18 or CYP2E1 or CYP2J2 or CYP1B1 or CYP2C9 or CYP2C8 or CYP1A1 or CYP1A2 or CYP4B1 or CYP2U1 or CYP3A4 or CYP3A7 or CYP2S1 or CYP4F11 or CYP4Z1 or CYP4F12 or CYP4F8 or CYP2B6 or CYP2F1 or CYP2A13 or CYP2A7 or CYP2A6